One subsystem of EMBL GEMs Rubrobacter xylanophilus DSM 9941, a genome-scale metabolic model of Rubrobacter xylanophilus DSM 9941: 7 reactions and 1 gene.
The model file names no subsystems; reactions are grouped by the subsystem or pathway that their identifiers have in BiGG, VMH, KEGG or MetaCyc, so a group may be only a fragment of its pathway.

- O2 + Ethanesulfonate + Flavin mononucleotide reduced → Acetaldehyde + FMN + H+ + H2O + Sulfite in the cytosol. FMN dependent monooxygenase  ethanesulfonate, encoded by WP_083759992.1.
- Methanesulfonate + O2 + Flavin mononucleotide reduced → Formaldehyde + FMN + H+ + H2O + Sulfite in the cytosol. FmnRD dependent monooxygenase  methanesulfonate, encoded by WP_083759992.1.
- O2 + Butanesulfonate + Flavin mononucleotide reduced → Butanal + FMN + H+ + H2O + Sulfite in the cytosol. FMN dependent monooxygenase  butanesulfonate, encoded by WP_083759992.1.
- O2 + Flavin mononucleotide reduced + Hexanesulfonate → FMN + H+ + H2O + Sulfite + Hexanal in the cytosol. FMN dependent monooxygenase  hexanesulfonate, encoded by WP_083759992.1.
- O2 + Taurine + Flavin mononucleotide reduced → FMN + H+ + H2O + Sulfite + Aminoacetaldehyde in the cytosol. FMN dependent monooxygenase  taurine, encoded by WP_083759992.1.
- O2 + Flavin mononucleotide reduced + Sulfoacetate → FMN + Glyoxylate + H+ + H2O + Sulfite in the cytosol. FMN dependent monooxygenase  sulfoacetate, encoded by WP_083759992.1.
- O2 + Flavin mononucleotide reduced + Isethionate → FMN + Glycolaldehyde + H+ + H2O + Sulfite in the cytosol. FMN dependent monooxygenase  isethionate, encoded by WP_083759992.1.

Subsystem: Phosphate and sulfur